A KEGG organism pathway
Organism: Rickettsia rickettsii Morgan (Prokaryotes > Bacteria > Alphaproteobacteria > Rickettsia)
Genes are placed on KEGG's reference pathway by orthology. The organism may not use every step.

## Reaction sequence 1
Step 1: (S)-Malate <=> Pyruvate + CO2. (S)-Malate + NADP+ <=> Pyruvate + CO2 + NADPH + H+ (R00216, EC 1.1.1.40). Catalysed by malate dehydrogenase (oxaloacetate-decarboxylating)(NADP+): RRM_02725.
Step 2: Pyruvate => Phosphoenolpyruvate. ATP + Pyruvate + Orthophosphate <=> AMP + Phosphoenolpyruvate + Diphosphate (R00206, EC 2.7.9.1). Catalysed by pyruvate, orthophosphate dikinase: RRM_03615.

## Further reactions
* D-Ribose 5-phosphate <=> D-Ribulose 5-phosphate (R01056, EC 5.3.1.6). Catalysed by ribose 5-phosphate isomerase B: RRM_02200.
* Oxaloacetate => (S)-Malate. (S)-Malate + NAD+ <=> Oxaloacetate + NADH + H+ (R00342, EC 1.1.1.37). Catalysed by malate dehydrogenase: RRM_02805.

Name of this pathway: Carbon fixation in photosynthetic organisms - Rickettsia rickettsii Morgan
KEGG pathway rrm00710
Class: Metabolism > Energy metabolism

## Modules complete in this genome
* CAM (Crassulacean acid metabolism), light (M00169)
